One carbon pool by folate in Capnocytophaga gingivalis
Subsystem of 1017.4 (emmamglass/Bacterial_Pathogens_GENRE_Database), a genome-scale metabolic model of Capnocytophaga gingivalis. It holds 14 reactions and 12 genes.
The model file names no subsystems; reactions are grouped by the subsystem or pathway that their identifiers have in BiGG, VMH, KEGG or MetaCyc, so a group may be only a fragment of its pathway.
Gene identifiers with a prefix, such as lpil:LIP_0154, appear to be sequence matches in KEGG and can belong to other species.

- ATP + 5-Formyltetrahydrofolate -> ADP + Phosphate + 5-10-Methenyltetrahydrofolate in the cytosol. 5-Formyltetrahydrofolate Cyclo-Ligase (EC 6.3.3.2), encoded by lpil:LIP_0154 or cgh:CGC50_03290.
- N-Formyl-GAR + 2 H+ + Tetrahydrofolate <-> 5-10-Methenyltetrahydrofolate + H2O + GAR in the cytosol. N2-Formyl-N1-(5-phospho-D-ribosyl)glycinamide formyltransferase (EC 2.1.2.2), encoded by cgh:CGC50_10000.
- H+ + 10-Formyltetrahydrofolate <-> H2O + 5-10-Methenyltetrahydrofolate in the cytosol. Methenyltetrahydrofolate Cyclohydrolase (EC 3.5.4.9), encoded by cgh:CGC50_01405.
- NADPH + 5-10-Methenyltetrahydrofolate <-> NADP + 5-10-Methylenetetrahydrofolate in the cytosol. Methylenetetrahydrofolate Dehydrogenase (Nadp+) (EC 1.5.1.5), encoded by cgh:CGC50_01405.
- NADH + H+ + 5-10-Methylenetetrahydrofolate <-> NAD + 5-Methyltetrahydrofolate in the cytosol. 5-Methyltetrahydrofolate:Nad+ Oxidoreductase (EC 1.5.1.20), encoded by cgh:CGC50_00045.
- NADPH + H+ + 5-10-Methylenetetrahydrofolate <-> NADP + 5-Methyltetrahydrofolate in the cytosol. 5,10-methylenetetrahydrofolate reductase (FADH)-(NADP) (EC 1.5.1.20), encoded by cgh:CGC50_00045.
- ATP + Formate + Tetrahydrofolate <-> ADP + Phosphate + 10-Formyltetrahydrofolate in the cytosol. Formate--Tetrahydrofolate Ligase (EC 6.3.4.3), encoded by cgh:CGC50_06335 or asac:ATHSA_0965.
- 10-Formyltetrahydrofolate + L-Methionyl-tRNA <-> N-Formylmethionyl-tRNA + H+ + Tetrahydrofolate in the cytosol. 10-Formyltetrahydrofolate:L-methionyl-tRNA N-formyltransferase (EC 2.1.2.9), encoded by chg:AXF12_06440 or exm:U719_10860 or cgh:CGC50_12995 or srb:P148_SR1C001G0826.
- Folate + 2 NADPH + 2 H+ <-> 2 NADP + Tetrahydrofolate in the cytosol. 5,6,7,8-Tetrahydrofolate:Nadp+ Oxidoreductase (EC 1.5.1.3), encoded by cgh:CGC50_03515.
- NADP + Tetrahydrofolate <-> NADPH + H+ + Dihydrofolate in the cytosol. 5,6,7,8-tetrahydrofolate:NADP+ oxidoreductase (EC 1.5.1.3), encoded by cgh:CGC50_03515.
- NAD + Dihydrofolate <-> NADH + H+ + Folate in the cytosol. Dihydrofolate:NAD+ oxidoreductase (EC 1.5.1.3), encoded by cgh:CGC50_03515.
- 2 NAD + Tetrahydrofolate <-> 2 NADH + 2 H+ + Folate in the cytosol. 5,6,7,8-Tetrahydrofolate:NAD+ oxidoreductase (EC 1.5.1.3), encoded by cgh:CGC50_03515.
- NADP + Dihydrofolate <-> NADPH + H+ + Folate in the cytosol. Dihydrofolate:NADP+ oxidoreductase (EC 1.5.1.3), encoded by cgh:CGC50_03515.
- NADH + H+ + Dihydrofolate <-> NAD + Tetrahydrofolate in the cytosol. 5,6,7,8-Tetrahydrofolate:NAD+ oxidoreductase (EC 1.5.1.3), encoded by cgh:CGC50_03515.